Pyruvate metabolism in Escherichia coli DEC10F
Subsystem of AGORA2 Escherichia coli DEC10F, a genome-scale metabolic model of Escherichia coli DEC10F, version 2.01. It holds 35 reactions and 68 genes.

- (3S)-citramalyl-CoA(5-) <=> H2O + itaconyl-CoA(5-) in the cytosol. L-Citramalyl-CoA hydro-lyase, encoded by BD14_RS03165.
- Aminoacetaldehyde + H2O + NAD+ <=> Glycine + 2 H+ + NADH in the cytosol. aldehyde dehydrogenase (aminoacetaldehyde, nad[c]) (EC 1.2.1.3), encoded by WP_000183978.1 or WP_001075711.1 or WP_000153502.1 or WP_000115959.1. MetaNetX MNXR27865.
- (R)-Acetoin <=> (S)-Acetoin in the cytosol. (R)-Acetoin racemase, encoded by BD14_RS05230 or WP_000816280.1.
- NAD+ + (S)-2-Hydroxyglutarate <=> 2-Oxoglutarate + H+ + NADH in the cytosol. (S)-alpha-hydroxyglutarate dehydrogenase, encoded by WP_001341841.1.
- CO2 + NADH + Succinyl-CoA => 2-Oxoglutarate + CoA + NAD+ in the cytosol. 2-Oxogluterate synthase (EC 1.2.4.2, 1.8.1.4, 2.3.1.61), encoded by BD14_RS20840 or BD14_RS20835. MetaNetX MNXR595.
- D-Glyceraldehyde + H+ + NADH <=> Glycerol + NAD+ in the cytosol. alcohol dehydrogenase (glycerol) (EC 1.1.1.1), encoded by (BD14_RS25945 or WP_000737339.1 or BD14_RS02660 or BD14_RS23440 or WP_001345756.1 or WP_001345322.1 or BD14_RS22520) or WP_001058807.1. MetaNetX MNXR68334.
- (S)-lactaldehyde + NAD+ => H+ + methylglyoxal + NADH in the cytosol. Alcohol Dehydrogenase (L-Lactaldehyde) (EC 1.1.1.21, 1.1.1.6), encoded by WP_001058807.1. KEGG R10715; MetaNetX MNXR95715.
- Reduced glutathione + methylglyoxal => (R)-S-lactoylglutathionate(1-) in the cytosol. Lactoylglutathione Lyase (EC 4.4.1.5), encoded by BD14_RS15625 or WP_001237796.1. Rhea 19072; KEGG R02530; MetaNetX MNXR100355.
- H2O + (R)-S-lactoylglutathionate(1-) => Reduced glutathione + H+ + D-lactate in the cytosol. Hydroxyacylglutathione Hydrolase (EC 3.1.2.6), encoded by WP_001052720.1 or BD14_RS24330. Rhea 25248; KEGG R01736; MetaNetX MNXR100353.
- 2 Ferricytochrome c + D-lactate => 2 Ferrocytochrome C + 2 H+ + Pyruvate in the cytosol. D-Lactate dehydrogenase irreversible (EC 1.1.2.4, 1.1.2.5), encoded by WP_000097369.1 or BD14_RS12160 or BD14_RS16710. MetaNetX MNXR68632.
- 2-Oxobutanoate + H+ + Pyruvate => (S)-2-Aceto-2-hydroxybutanoate + CO2 in the cytosol. 2-aceto-2-hydroxybutanoate synthase (EC 2.2.1.6), encoded by WP_000168497.1. MetaNetX MNXR76182.
- Propanal + Pyruvate <=> 4-Hydroxy-2-oxohexanoate in the cytosol. 4-hydroxy-2-oxohexanoate pyruvate-lyase (propanal-forming), encoded by WP_001013499.1 or BD14_RS23320.
- D-lactate + NAD+ <=> H+ + NADH + Pyruvate in the cytosol. D-Lactate Dehydrogenase (EC 1.1.1.28), encoded by (BD14_RS12160 or BD14_RS16710 or WP_000097369.1) or (BD14_RS12160 or BD14_RS16710 or WP_000097369.1). Rhea 16372; KEGG R00704; MetaNetX MNXR101037.
- CoA + Pyruvate => Acetyl-CoA + Formate in the cytosol. pyruvate formate lyase (EC 2.3.1.54), encoded by (BD14_RS02320 or BD14_RS06520 or BD14_RS20100) or (BD14_RS20095 or BD14_RS19705 or BD14_RS02315). MetaNetX MNXR4175.
- Acetaldehyde + CoA + NAD+ <=> Acetyl-CoA + H+ + NADH in the cytosol. acetaldehyde dehydrogenase (acetylating) (EC 1.2.1.10), encoded by WP_000044328.1 or BD14_RS10385. MetaNetX MNXR353.
- Acetyl-CoA + Carboxybiotin-carboxyl-carrier protein => Holocarboxylase (biotin covalent bound to Lys residue of apoC) + Malonyl-CoA in the cytosol. Acetyl-CoA:carbon-dioxide ligase (ADP-forming) (EC 6.4.1.2), encoded by BD14_RS24480 and BD14_RS11010. MetaNetX MNXR48676.
- Acetyl-CoA + CO2 + Reduced ferredoxin <=> CoA + Oxidized ferredoxin + H+ + Pyruvate in the cytosol. Pyruvate-flavodoxin oxidoreductase (EC 1.2.7.-) (EC 1.2.7.1), encoded by BD14_RS16725. MetaNetX MNXR84837.
- H2O + Pyruvate + Ubiquinone-8 => Acetate + CO2 + Ubiquinol-8 in the cytosol. pyruvate oxidase (EC 1.2.2.2), encoded by BD14_RS19860. MetaNetX MNXR55841.
- Acetate + ATP <=> Acetyl phosphate + ADP in the cytosol. acetate kinase (EC 2.7.2.1), encoded by (WP_000095707.1 or BD14_RS06515 or BD14_RS11110) or (WP_001297162.1 or BD14_RS06515). MetaNetX MNXR390.
- Acetyl phosphate + H2O => Acetate + H+ + phosphate in the cytosol. acylphosphatase (2) (EC 3.6.1.7), encoded by BD14_RS19315. MetaNetX MNXR461.
- Acetate + Diphosphate => Acetyl phosphate + phosphate in the cytosol. Pyrophosphate:acetate phosphotransferase, encoded by BD14_RS23475 or WP_000855355.1 or BD14_RS21960 or WP_000661649.1. MetaNetX MNXR8294.
- Acetyl-CoA + phosphate <=> Acetyl phosphate + CoA in the cytosol. phosphotransacetylase (EC 2.3.1.8), encoded by WP_000086722.1 or BD14_RS11105. MetaNetX MNXR4502.
- H+ + O2 + phosphate + Pyruvate => Acetyl phosphate + CO2 + Hydrogen peroxide in the cytosol. pyruvate oxidase (EC 1.2.3.3), encoded by WP_000815362.1. MetaNetX MNXR4372.
- Formate + H+ => CO2 + Hydrogen in the cytosol. Formate-hydrogen lyase (EC 1.2.1.2, 1.12.1.2), no gene assigned. MetaNetX MNXR68996.
- D-lactate + Ubiquinone-8 => Pyruvate + Ubiquinol-8 in the cytosol. D-lactate dehydrogenase (EC 1.1.2.4), encoded by WP_000097369.1 or BD14_RS16710 or BD14_RS12160. MetaNetX MNXR69308.
- H2O + (S)-lactaldehyde + NAD+ => 2 H+ + L-lactate + NADH in the cytosol. Lactaldehyde Dehydrogenase (EC 1.2.1.22), encoded by BD14_RS02655 or BD14_RS04235 or BD14_RS16565. Rhea 14280; KEGG R01446; MetaNetX MNXR101018.
- L-lactate => Acetaldehyde + Formate in the cytosol. S lactate acetaldehyde lyase formate forming, encoded by BD14_RS25495.
- 2 Ferricytochrome c + L-lactate => 2 Ferrocytochrome C + 2 H+ + Pyruvate in the cytosol. L-Lactate dehydrogenase, irreversible, encoded by BD14_RS02745.
- L-lactate + Ubiquinone-8 => Pyruvate + Ubiquinol-8 in the cytosol. L-Lactate dehydrogenase (ubiquinone) (EC 1.1.2.3), encoded by BD14_RS02745. MetaNetX MNXR55668.
- L-lactate + Menaquinone 8 => Menaquinol 8 + Pyruvate in the cytosol. L-Lactate dehydrogenase (menaquinone) (EC 1.1.2.3), encoded by BD14_RS02745. MetaNetX MNXR69304.
- glycolaldehyde + H+ + NADH <=> 1,2-Ethanediol + NAD+ in the cytosol. Lactaldehyde reductase (glycolaldehyde), encoded by BD14_RS08785 or WP_000009269.1 or WP_000013588.1. MetaNetX MNXR14888.
- L-malate + NADP+ => CO2 + NADPH + Pyruvate in the cytosol. Malic Enzyme (NADP) (EC 1.1.1.40), encoded by WP_000342642.1 or BD14_RS10345. Rhea 18256; KEGG R00216; MetaNetX MNXR101443.
- Dihydroxyacetone phosphate => methylglyoxal + phosphate in the cytosol. Methylglyoxal Synthase (EC 4.2.3.3), encoded by WP_000424181.1 or BD14_RS19345. Rhea 17940; KEGG R01016; MetaNetX MNXR101551.
- CO2 + H2O + Phosphoenolpyruvate => H+ + Oxaloacetate + phosphate in the cytosol. phosphoenolpyruvate carboxylase (EC 4.1.1.31), encoded by WP_001005579.1 or BD14_RS02295.
- Oxaloacetate + Diphosphate => CO2 + Phosphoenolpyruvate + phosphate in the cytosol. Pyrophosphate:oxaloacetate carboxy-lyase (transphosphorylating), encoded by BD14_RS08180 or WP_000122085.1. MetaNetX MNXR6073.

Genes: BD14_RS03165, WP_000183978.1, WP_001075711.1, WP_000153502.1, WP_000115959.1, WP_000044328.1, BD14_RS10385, BD14_RS24480, BD14_RS11010, WP_000168497.1, WP_000095707.1, BD14_RS06515, BD14_RS11110, WP_001297162.1, BD14_RS05230, WP_000816280.1, BD14_RS19315, WP_001341841.1, BD14_RS20840, BD14_RS20835, BD14_RS25945, WP_000737339.1, BD14_RS02660, BD14_RS23440, WP_001345756.1, WP_001345322.1, BD14_RS22520, WP_001058807.1, WP_000097369.1, BD14_RS12160, BD14_RS16710, WP_001052720.1, BD14_RS24330, WP_001013499.1, BD14_RS23320, BD14_RS25495, BD14_RS02655, BD14_RS04235, BD14_RS16565, BD14_RS08785, WP_000009269.1, WP_000013588.1, BD14_RS15625, WP_001237796.1, BD14_RS02745, WP_000342642.1, BD14_RS10345, WP_000424181.1, BD14_RS19345, BD14_RS02320, BD14_RS06520, BD14_RS20100, BD14_RS20095, BD14_RS19705, BD14_RS02315, BD14_RS16725, BD14_RS19860, WP_001005579.1, BD14_RS02295, BD14_RS23475, WP_000855355.1, BD14_RS21960, WP_000661649.1, BD14_RS08180, WP_000122085.1, WP_000086722.1, BD14_RS11105, WP_000815362.1